AGORA2 Streptococcus mutans AC4446: Glyoxylate and dicarboxylate metabolism
Organism: Streptococcus mutans AC4446
3 reactions and 4 genes.

reaction | equation | compartment | EC | gene rule | PMID
GCALDL: Glycoaldehyde:CO2 ligase | CO2 + glycolaldehyde → H+ + 3-hydroxypyruvate | cytosol | 4.1.1.40 | D819_RS06775 | -
GLYCK2: Glycerate Kinase | ATP + D-glycerate → D-Glycerate 2-phosphate + ADP + H+ | cytosol | 2.7.1.165, 2.7.1.31 | D819_RS05510 | -
PGLYCP: Phosphoglycolate Phosphatase | 2-phosphonatoglycolate(3-) + H2O → glycolate + phosphate | cytosol | 3.1.3.18 | D819_RS04170 or WP_002277704.1 | -

Genes: D819_RS06775, D819_RS05510, D819_RS04170, WP_002277704.1